Aliivibrio_sp_A26_bc70_testmultiplegenomes (TheMEMOLab/SalmonMicrobialGenomeAtlas_SMGA): Nitrogen metabolism
Organism: an organism or community that the file does not name
7 reactions and 11 genes.
The model file names no subsystems; reactions are grouped by the subsystem or pathway that their identifiers have in BiGG, VMH, KEGG or MetaCyc, so a group may be only a fragment of its pathway.

1. carbonate hydro lyase carbon dioxide forming, EC 4.2.1.1
   H+ + Bicarbonate ⇌ H2O + CO2  (cytosol)
   Genes: Aliivibrio_sp._A26_bc70__testmultiplegenomes.RAST.CDS.2475 or Aliivibrio_sp._A26_bc70__testmultiplegenomes.RAST.CDS.1047

2. ammonia NAD plus oxidoreductase, EC 1.7.1.10, 1.7.99.1
   H2O + Ammonium + NAD+ ⇌ 2 H+ + NADH + hdxlamn  (cytosol)
   Genes: Aliivibrio_sp._A26_bc70__testmultiplegenomes.RAST.CDS.3925

3. nitrous oxide NAD plus oxidoreductase, EC 1.7.1.14
   H+ + NADH + 2 Nitric oxide → H2O + NAD+ + Nitrous oxide  (cytosol)
   Genes: Aliivibrio_sp._A26_bc70__testmultiplegenomes.RAST.CDS.914

4. ammonia ferricytochrome c oxidoreductase, EC 1.7.2.2
   2 H2O + 6 Ferricytochrome c-553 + Ammonium ⇌ 8 H+ + 6 Ferrocytochrome c-553 + Nitrite  (cytosol)
   Genes: Aliivibrio_sp._A26_bc70__testmultiplegenomes.RAST.CDS.1200

5. NIRBD RXNc, EC 1.6.6.-, 1.7.1.15, 1.7.1.4
   5 H+ + 3 NADH + Nitrite → 2 H2O + Ammonium + 3 NAD+  (cytosol)
   Genes: Aliivibrio_sp._A26_bc70__testmultiplegenomes.RAST.CDS.3904 and (Aliivibrio_sp._A26_bc70__testmultiplegenomes.RAST.CDS.2088 or Aliivibrio_sp._A26_bc70__testmultiplegenomes.RAST.CDS.3901) and (Aliivibrio_sp._A26_bc70__testmultiplegenomes.RAST.CDS.2087 or Aliivibrio_sp._A26_bc70__testmultiplegenomes.RAST.CDS.3902 or Aliivibrio_sp._A26_bc70__testmultiplegenomes.RAST.CDS.3903)

6. Nitrite reductase NADPH, EC 1.7.1.4
   5 H+ + 3 NADPH + Nitrite → 2 H2O + Ammonium + 3 NADP+  (cytosol)
   Genes: (Aliivibrio_sp._A26_bc70__testmultiplegenomes.RAST.CDS.3901 or Aliivibrio_sp._A26_bc70__testmultiplegenomes.RAST.CDS.2088) or (Aliivibrio_sp._A26_bc70__testmultiplegenomes.RAST.CDS.3903 or Aliivibrio_sp._A26_bc70__testmultiplegenomes.RAST.CDS.2087 or Aliivibrio_sp._A26_bc70__testmultiplegenomes.RAST.CDS.3902)

7. carbamate hydro lyase, EC 3.5.1.110, 4.2.1.104
   2 H+ + cbmt → CO2 + Ammonium  (cytosol)
   Genes: unknown gene